Generic genome-scale metabolic model of Homo sapiens (WalhoutLab/eFPA): Carnitine shuttle (peroxisomal)
Organism: Homo sapiens
8 reactions and 7 genes.

1. HMR_3027
   L-carnitine [cytosol] + malonyl-carnitin [peroxisome] ⇌ L-carnitine [peroxisome] + malonyl-carnitin [cytosol]
   Evidence: PMID 14598172, 18406340, 6361812, 8132483, 1735445, 1988962, 2351134, 2355017, 7892212

2. HMR_3028, EC 2.3.1.21
   CoA + malonyl-carnitin ⇌ L-carnitine + malonyl-CoA  (peroxisome)
   Genes: CPT1A or CPT1C or CPT1B
   Evidence: PMID 1735445, 1988962, 2355017, 6361812, 7892212

3. HMR_3029
   L-carnitine [cytosol] + O-acetylcarnitine [peroxisome] ⇌ L-carnitine [peroxisome] + O-acetylcarnitine [cytosol]
   Genes: CRAT
   Evidence: PMID 14598172, 1735445, 18406340, 1988962, 2351134, 2355017, 6361812, 7892212, 8132483

4. HMR_3030, EC 2.3.1.7
   CoA + O-acetylcarnitine ⇌ acetyl-CoA + L-carnitine  (peroxisome)
   Genes: CRAT
   Evidence: PMID 2351134, 12562770, 14598172, 6361812, 8132483

5. HMR_3033
   L-carnitine [cytosol] + L-octanoylcarnitine [peroxisome] ⇌ L-carnitine [peroxisome] + L-octanoylcarnitine [cytosol]
   Genes: SLC25A20 or SLC25A29
   Evidence: PMID 14598172, 18406340, 6361812, 8132483, 1735445, 1988962, 2351134, 2355017, 7892212

6. HMR_3034, EC 2.3.1.137
   CoA + L-octanoylcarnitine ⇌ L-carnitine + octanoyl-CoA  (peroxisome)
   Genes: CROT
   Evidence: PMID 1735445, 1988962, 2355017, 6361812, 7892212

7. HMR_3035
   L-carnitine [cytosol] + O-propanoylcarnitine [peroxisome] ⇌ L-carnitine [peroxisome] + O-propanoylcarnitine [cytosol]
   Genes: SLC25A20 or SLC25A29

8. HMR_3037, EC 2.3.1.137
   CoA + O-propanoylcarnitine ⇌ L-carnitine + propanoyl-CoA  (peroxisome)
   Genes: CRAT
   Evidence: PMID 2351134, 12562770